model_Formicicum_BIT2 (pg42876/Formicicum_project): TCA cycle
Organism: an organism or community that the file does not name
5 reactions and 7 genes.
The model file names no subsystems; reactions are grouped by the subsystem or pathway that their identifiers have in BiGG, VMH, KEGG or MetaCyc, so a group may be only a fragment of its pathway.

1. nad_c + dhlam_c → h_c + nadh_c + lpam_c (PDHcr), EC 1.8.1.4
   NAD+ + Dihydrolipoamide C8H17NOS2 -> H+ + NADH + Lipoamide C8H15NOS2  (cytosol)
   Genes: EKF86237

2. atp_c + hco3_c + pyr_c → adp_c + h_c + oaa_c + pi_c (PC), EC 6.4.1.1
   Pyruvate + ATP + Bicarbonate -> H+ + Oxaloacetate + Phosphate + ADP  (cytosol)
   Genes: EKF85708 and EKF85958

3. mal__L_x + nadp_x ⇌ co2_x + nadph_x + pyr_x (ME_x)
   L-Malate + NADP+ <-> NADPH + CO2 + Pyruvate  (peroxisome/glyoxysome)
   Genes: EKF86892

4. akg_c + coa_c + h_c + fdxox_c → co2_c + succoa_c + fdxrd_c (OOR3r), EC 1.2.7.3
   Oxidized ferredoxin + H+ + CoA + 2-Oxoglutarate -> Succinyl-CoA + CO2 + Reduced ferredoxin  (cytosol)
   Genes: EKF86141 and EKF86104 and EKF86103

5. fum_c + mql6_c ⇌ succ_c + mqn6_c (FRD5), EC 1.3.99.1
   Fumarate + Menaquinol 6 <-> Menaquinone 6 + Succinate  (cytosol)

Genes: EKF86237, EKF85708, EKF85958, EKF86892, EKF86141, EKF86104, EKF86103